Vitamin B2 metabolism in Escherichia coli 96 0428
Subsystem of AGORA2 Escherichia coli 96 0428, a genome-scale metabolic model of Escherichia coli 96 0428, version 2.01. It holds 15 reactions and 20 genes.

reaction | equation | compartment | EC | gene rule | PMID
DB4PS: 3,4-Dihydroxy-2-butanone-4-phosphate synthase | D-ribulose 5-phosphate(2-) → 3,4-dihydroxy-2-butanone 4-phosphate + Formate + H+ | cytosol | 4.1.99.12 | 1005410.3.3863_6.peg | -
RBFSa: riboflavin synthase | 4-(1-D-Ribitylamino)-5-aminouracil + 3,4-dihydroxy-2-butanone 4-phosphate → 6,7-Dimethyl-8-(1-D-ribityl)lumazine + 2 H2O + phosphate | cytosol | 2.5.1.9 | 1005410.3.696_8.peg | -
RBFSb: riboflavin synthase | 2 6,7-Dimethyl-8-(1-D-ribityl)lumazine → 4-(1-D-Ribitylamino)-5-aminouracil + Riboflavin | cytosol | 2.5.1.9 | 1005410.3.2264_10.peg | -
RBFK: Riboflavin Kinase | ATP + Riboflavin → ADP + FMN + H+ | cytosol | 2.7.1.26 | 1005410.3.243_19_17.peg | -
ACP1_FMN_: Acid Phosphatase (FMN) | FMN + H2O → phosphate + Riboflavin | cytosol | 3.1.3.2 | WP_000985542.1 or WP_000114286.1 | -
FMNAT: FMN Adenylyltransferase | ATP + FMN + H+ → FAD + Diphosphate | cytosol | 2.7.7.2 | 1005410.3.243_19_17.peg | -
FMNRx: FMN reductase | FMN + H+ + NADH → Reduced FMN + NAD+ | cytosol | 1.5.1.29 | BE38_RS18370 or WP_001028088.1 | -
DHPPDA2: diaminohydroxyphosphoribosylaminopryrimidine deaminase (25drapp) | 2,5-Diamino-6-(ribosylamino)-4-(3H)-pyrimidinone 5-phosphate + H2O + H+ → 5-Amino-6-(5-phosphoribosylamino)uracil + Ammonium | cytosol | 3.5.4.26 | 1005410.3.695_2_5.peg | -
APRAUR: 5-amino-6-(5-phosphoribosylamino)uracil reductase | 5-Amino-6-(5-phosphoribosylamino)uracil + H+ + NADPH → 5-Amino-6-(5-phosphoribitylamino)uracil + NADP+ | cytosol | 1.1.1.193 | 1005410.3.695_2_5.peg | -
PMDPHT: pyrimidine phosphatase | 5-Amino-6-(5-phosphoribitylamino)uracil + H2O → 4-(1-D-Ribitylamino)-5-aminouracil + phosphate | cytosol | 3.1.3.- | WP_001302045.1 | -
FERO: Ferroxidase | 4 Fe2+ + 4 H+ + O2 → 4 Fe3+ + 2 H2O | cytosol | 1.16.3.1 | BE38_RS19010 | -
GTPCII: GTP cyclohydrolase II | GTP + 3 H2O → 2,5-Diamino-6-hydroxy-4-(5-phosphoribosylamino)-pyrimidine + Formate + 2 H+ + Diphosphate | cytosol | 3.5.4.25 | 1005410.3.1882.peg | -
DHPPDA: diaminohydroxyphosphoribosylaminopyrimidine deaminase | 2,5-Diamino-6-hydroxy-4-(5-phosphoribosylamino)-pyrimidine + H2O + H+ → 5-Amino-6-(5-phosphoribosylamino)uracil + Ammonium | cytosol | 3.5.4.26 | (BE38_RS20995 and BE38_RS20995) or (WP_010917852.1 or BE38_RS07125) | -
GTPDPK: GTP diphosphokinase | ATP + GTP → AMP + Guanosine 3-diphosphate 5-triphosphate + H+ | cytosol | 2.7.6.5 | BE38_RS07660 or BE38_RS03275 or WP_000226815.1 | -
NTD5_a: 5-Nucleotidase (dTMP) | H2O + NMN → phosphate + N-Ribosylnicotinamide | cytosol | 3.1.3.35, 3.1.3.5, 3.1.3.89 | BE38_RS20660 or BE38_RS01070 | -